One subsystem of GCF_020709235.1 (pascalaldo/bigg_models_data), a genome-scale metabolic model of an organism or community that the file does not name: 3 reactions and 3 genes.
The model file names no subsystems; reactions are grouped by the subsystem or pathway that their identifiers have in BiGG, VMH, KEGG or MetaCyc, so a group may be only a fragment of its pathway.

- L-Malate + NAD+ → CO2 + NADH + Pyruvate in the cytosol. Malic enzyme (NAD) (EC 1.1.1.38, 1.1.1.39), encoded by CLOINNGCF_020709235_19630.
- L-Malate + NADP+ → CO2 + NADPH + Pyruvate in the cytosol. Malic enzyme (NADP) (EC 1.1.1.40), encoded by CLOINNGCF_020709235_19630.
- H2O + Diphosphate → H+ + 2 Phosphate in the cytosol. Inorganic diphosphatase (EC 3.6.1.1), encoded by CLOINNGCF_020709235_14720 or CLOINNGCF_020709235_19810.

Subsystem: Anaplerotic Reactions